Cell wall biosynthesis in Tannerella forsythia ATCC 43037
Subsystem of AGORA 1.03 Tannerella forsythia ATCC 43037, a genome-scale metabolic model of Tannerella forsythia ATCC 43037. It holds 17 reactions and 11 genes.

- CMP + 2 H+ + Plasmenylethanolamine ⇌ 1-Alkenyl-2-acylglycerol + CDP-ethanolamine(1-) in the cytosol. R07384, encoded by g.26084.CDS.242.
- Ethanolamine → acetaldehyde + Ammonium in the cytosol. Ethanolamine ammonia-lyase (EC 4.3.1.7), encoded by g.26084.CDS.911.
- Acetyl-CoA + D-Glucosamine 1-phosphate → N-Acetyl-D-glucosamine 1-phosphate + CoA + H+ in the cytosol. glucosamine-1-phosphate N-acetyltransferase (EC 2.3.1.157, 2.3.1.4), no gene assigned.
- D-Glucosamine 1-phosphate ⇌ D-Glucosamine 6-phosphate in the cytosol. phosphoglucosamine mutase (EC 5.4.2.10), encoded by 203275.8.peg.1707.
- dTDP-4-dehydro-6-deoxy-alpha-D-glucose(2-) → dTDP-4-dehydro-6-deoxy-L-mannose(2-) in the cytosol. DTDP-4-Dehydrorhamnose 3, 5-Epimerase (EC 5.1.3.13), encoded by unknown gene.
- H+ + NADPH + UDP-N-acetyl-3-O-(1-carboxyvinyl)-D-glucosamine → NADP+ + UDP-N-acetylmuramate in the cytosol. UDP-N-acetylenolpyruvoylglucosamine reductase (EC 1.3.1.98), encoded by unknown gene.
- L-alanine + ATP + UDP-N-acetylmuramate → ADP + H+ + phosphate + UDP-N-acetylmuramoyl-L-alanine in the cytosol. UDP-N-acetylmuramoyl-L-alanine synthetase (EC 6.3.2.8), encoded by g.26084.CDS.181.
- ATP + D-Glutamate + UDP-N-acetylmuramoyl-L-alanine → ADP + H+ + phosphate + UDP-N-acetylmuramoyl-L-alanyl-D-glutamate in the cytosol. UDP-N-acetylmuramoyl-L-alanyl-D-glutamate synthetase (EC 6.3.2.9), encoded by g.26084.CDS.413.
- meso-2,6-Diaminoheptanedioate + ATP + UDP-N-acetylmuramoyl-L-alanyl-D-glutamate → ADP + H+ + phosphate + UDP-N-acetylmuramoyl-L-alanyl-D-gamma-glutamyl-meso-2,6-diaminopimelate in the cytosol. UDP-N-acetylmuramoyl-L-alanyl-D-glutamyl-meso-2,6-diaminopimelate synthetase (EC 6.3.2.13), encoded by g.26084.CDS.601.
- D-Alanyl-D-alanine + ATP + UDP-N-acetylmuramoyl-L-alanyl-D-gamma-glutamyl-meso-2,6-diaminopimelate → ADP + H+ + phosphate + UDP-N-acetylmuramoyl-L-alanyl-D-glutamyl-meso-2,6-diaminopimeloyl-D-alanyl-D-alanine in the cytosol. UDP-N-acetylmuramoyl-L-alanyl-D-glutamyl-meso-2,6-diaminopimeloyl-D-alanyl-D-alanine synthetase (EC 6.3.2.10), encoded by unknown gene.
- Undecaprenyl phosphate + UDP-N-acetylmuramoyl-L-alanyl-D-glutamyl-meso-2,6-diaminopimeloyl-D-alanyl-D-alanine → Undecaprenyl-diphospho-N-acetylmuramoyl-L-alanyl-D-glutamyl-meso-2,6-diaminopimeloyl-D-alanyl-D-alanine + UMP in the cytosol. phospho-N-acetylmuramoyl-pentapeptide-transferase (meso-2,6-diaminopimelate) (EC 2.7.8.13), encoded by g.26084.CDS.242.
- UDP-N-acetyl-alpha-D-glucosamine(2-) + Undecaprenyl-diphospho-N-acetylmuramoyl-L-alanyl-D-glutamyl-meso-2,6-diaminopimeloyl-D-alanyl-D-alanine → H+ + Undecaprenyl-diphospho-N-acetylmuramoyl-(N-acetylglucosamine)-L-ala-D-glu-meso-2,6-diaminopimeloyl-D-ala-D-ala + UDP in the cytosol. UDP-N-acetylglucosamine-N-acetylmuramyl-(pentapeptide)pyrophosphoryl-undecaprenol N-acetylglucosamine transferase (EC 2.4.1.227), encoded by g.26084.CDS.305.
- Peptidoglycan polymer (n-1 subunits) + H+ + Undecaprenyl-diphospho-N-acetylmuramoyl-(N-acetylglucosamine)-L-ala-D-glu-meso-2,6-diaminopimeloyl-D-ala-D-ala → Peptidoglycan polymer (n subunits) + CO2 + Undecaprenyl diphosphate in the cytosol. Peptidoglycan subunit synthesis, encoded by g.26084.CDS.624.
- H2O + Undecaprenyl diphosphate → H+ + phosphate + Undecaprenyl phosphate in the cytosol. undecaprenyl-diphosphatase, encoded by g.26084.CDS.1788.
- UDP-N-acetylmuramoyl-L-alanyl-gamma-D-glutamyl-L-lysyl-D-alanyl-D-alanine + Undecaprenyl phosphate → Undecaprenyl-diphospho-N-acetylmuramoyl-L-alanyl-gamma-D-glutamyl-L-lysyl-D-alanyl-D-alanine + UMP in the cytosol. phospho-N-acetylmuramoyl-pentapeptide-transferase (gamma-glutamate) (EC 2.7.8.13), encoded by g.26084.CDS.242.
- Undecaprenyl-diphospho-N-acetylmuramoyl-L-alanyl-gamma-D-glutamyl-L-lysyl-D-alanyl-D-alanine + UDP-N-acetyl-alpha-D-glucosamine(2-) → H+ + Undecaprenyl-diphospho-N-acetylmuramoyl-(N-acetylglucosamine)-L-alanyl-gamma-D-glutamyl-L-lysyl-D-alanyl-D-alanine + UDP in the cytosol. UDP-N-acetylglucosamine-N-acetylmuramyl-(pentapeptide)pyrophosphoryl-undecaprenol N-acetylglucosamine transferase (EC 2.4.1.227), encoded by g.26084.CDS.305.
- Farnesyl diphosphate + 8 Isopentenyl diphosphate → 8 Diphosphate + Undecaprenyl diphosphate in the cytosol. Undecaprenyl diphosphate synthase (EC 2.5.1, 2.5.1.31, 2.5.1.), encoded by g.26084.CDS.1059 or g.26084.CDS.535.